chitin degradation II (Vibrio) in an organism or community that the file does not name
Subsystem of TRUNC_070 (petemeng/metagenomics-best-practices), a genome-scale metabolic model of an organism or community that the file does not name. It holds 8 reactions and 1 gene.

reaction | equation | compartment | EC | gene rule | PMID
rxn00016_c0: chitobiose N-acetylglucosaminohydrolase | H2O + Chitobiose -> 2 N-Acetyl-D-glucosamine | cytosol | 3.2.1.52 | TRUNC_070__k141_22112_47 | -
rxn02495_c0: beta-D-Galactosyl-1,4-beta-D-glucosylceramide N-acetylhexosaminohydrolase | H2O + GA2 -> N-Acetyl-D-chondrosamine + LacCer | cytosol | 3.2.1.52 | TRUNC_070__k141_22112_47 | -
rxn02922_c0: Trihexosylceramide N-acetylhexosaminohydrolase | H2O + Globoside -> N-Acetyl-D-chondrosamine + Trihexosylceramide | cytosol | 3.2.1.52 | TRUNC_070__k141_22112_47 | -
rxn06737_c0: N-Acetyl-D-galactosaminyl-(N-acetylneuraminyl)-D-galactosyl-D- glucosylceramide N-acetylhexosaminohydrolase | H2O + GM2 -> N-Acetyl-D-chondrosamine + GM3 | cytosol | 3.2.1.52 | TRUNC_070__k141_22112_47 | -
rxn15005_c0: chitobiose N-acetylglucosaminohydrolase | H2O + Chitobiose -> 2 N-Acetyl-beta-D-glucosamine | cytosol | 3.2.1.52 | TRUNC_070__k141_22112_47 | -
rxn15406_c0: beta-D-Galactosyl-1,4-beta-D-glucosylceramide N-acetylhexosaminohydrolase | H2O + GA2 -> LacCer + N-Acetyl-beta-D-galactosamine | cytosol | 3.2.1.52 | TRUNC_070__k141_22112_47 | -
rxn15451_c0: Trihexosylceramide N-acetylhexosaminohydrolase | H2O + Globoside -> Trihexosylceramide + N-Acetyl-beta-D-galactosamine | cytosol | 3.2.1.52 | TRUNC_070__k141_22112_47 | -
rxn15478_c0: N-Acetyl-D-galactosaminyl-(N-acetylneuraminyl)-D-galactosyl-D- glucosylceramide N-acetylhexosaminohydrolase | H2O + GM2 -> GM3 + N-Acetyl-beta-D-galactosamine | cytosol | 3.2.1.52 | TRUNC_070__k141_22112_47 | -